Cardiolipin Biosynthesis CL(20:2(11Z,14Z)/20:2(11Z,14Z)/22:5(7Z,10Z,13Z,16Z,19Z)/20:3(11Z,14Z,17Z)) (SMP0329755)

Organism: Mus musculus
Category: Metabolite Pathway / Metabolic

Summary
Cardiolipin (CL) is an important component of the inner mitochondrial membrane where it constitutes about 20% of the total lipid composition. It is essential for the optimal function of numerous enzymes that are involved in mitochondrial energy metabolism (Wikipedia). Cardiolipin biosynthesis occurs mainly in the mitochondria, but there also exists an alternative synthesis route for CDP-diacylglycerol that takes place in the endoplasmic reticulum. This second route may supplement this pathway. All membrane-localized enzymes are coloured dark green in the image. First, dihydroxyacetone phosphate (or glycerone phosphate) from glycolysis is used by the cytosolic enzyme glycerol-3-phosphate dehydrogenase [NAD(+)] to synthesize sn-glycerol 3-phosphate. Second, the mitochondrial outer membrane enzyme glycerol-3-phosphate acyltransferase esterifies an acyl-group to the sn-1 position of sn-glycerol 3-phosphate to form 1-acyl-sn-glycerol 3-phosphate (lysophosphatidic acid or LPA). Third, the enzyme 1-acyl-sn-glycerol-3-phosphate acyltransferase converts LPA into phosphatidic acid (PA or 1,2-diacyl-sn-glycerol 3-phosphate) by esterifying an acyl-group to the sn-2 position of the glycerol backbone. PA is then transferred to the inner mitochondrial membrane to continue cardiolipin synthesis. Fourth, magnesium-dependent phosphatidate cytidylyltransferase catalyzes the conversion of PA into CDP-diacylglycerol. Fifth, CDP-diacylglycerol--glycerol-3-phosphate 3-phosphatidyltransferase synthesizes phosphatidylglycerophosphate (PGP). Sixth, phosphatidylglycerophosphatase and protein-tyrosine phosphatase dephosphorylates PGP to form phosphatidylglycerol (PG). Last, cardiolipin synthase catalyzes the synthesis of cardiolipin by transferring a phosphatidyl group from a second CDP-diacylglycerol to PG. It requires a divalent metal cation cofactor.

References
PMID 3027100, PMID 3755721, PMID 3015943, PMID 1721057, PMID 16682971, PMID 16141072